AGORA2 Rhodococcus erythropolis PR4: Benzoate degradation
Organism: Rhodococcus erythropolis PR4
8 reactions and 11 genes.

- Muconolactone <=> 5-Oxo-4,5-dihydrofuran-2-acetate in the cytosol. 2-Oxo-2,5-dihydrofuran-5-acetate delta3-delat2-isomerase (EC 5.3.3.4), encoded by g.461.peg.5676.
- 5-Oxo-4,5-dihydrofuran-2-acetate + H2O => 3-Oxoadipate + H+ in the cytosol. 3-oxoadipate enol-lactone hydrolase (EC 3.1.1.24), encoded by g.461.peg.418.
- Protocatechuate + O2 => 3-Carboxy-cis,cis-muconate + 2 H+ in the cytosol. protocatechuate 3,4-dioxygenase (EC 1.13.11.3), encoded by g.461.peg.5708 or g.461.peg.5908.
- 2-Carboxy-2,5-dihydro-5-oxofuran-2-acetate <=> 3-Carboxy-cis,cis-muconate + H+ in the cytosol. 2-Carboxy-2,5-dihydro-5-oxofuran-2-acetate lyase (decyclizing) (EC 5.5.1.2), encoded by g.461.peg.5151.
- CoA + 3-Oxoadipyl-CoA => Acetyl-CoA + Succinyl-CoA in the cytosol. 3-oxoadipyl-CoA thiolase (EC 2.3.1.174), no gene assigned.
- cis-1,2-dihydroxycyclohexa-3,5-diene-1-carboxylate + NAD+ => Catechol + CO2 + H+ + NADH in the cytosol. 1,2-dihydrodihydroxybenzoate dehydrogenase (EC 1.3.1.25), encoded by g.461.peg.2628.
- 2-Carboxy-2,5-dihydro-5-oxofuran-2-acetate + H+ => 5-Oxo-4,5-dihydrofuran-2-acetate + CO2 in the cytosol. 4-carboxymuconolactone decarboxylase (EC 4.1.1.44), encoded by g.461.peg.592 or g.461.peg.5022 or g.461.peg.4711 or g.461.peg.3611.
- cis,cis-Muconate + H+ <=> mucolactone in the cytosol. muconate cycloisomerase (EC 5.5.1.1), encoded by g.461.peg.5562.